One subsystem of allOutput (diCenzo-GC/S_meliloti_pSymA_swapping), a genome-scale metabolic model of an organism or community that the file does not name: 5 reactions and 13 genes.
The model file names no subsystems; reactions are grouped by the subsystem or pathway that their identifiers have in BiGG, VMH, KEGG or MetaCyc, so a group may be only a fragment of its pathway.

1. D-Fructose-6-phosphate D-erythrose-4-phosphate-lyase, EC 4.1.2.22
   H+ + Phosphate + D-fructose-6-phosphate -> H2O + D-Erythrose4-phosphate + Acetylphosphate  (cytosol)
   Genes: (Annotated_BL225C.CDS.10348) or (Annotated_BL225C.CDS.11287)

2. D-Fructose 6-phosphate:D-glyceraldehyde-3-phosphate glycolaldehyde, EC 2.2.1.1
   D-fructose-6-phosphate + Glyceraldehyde3-phosphate <-> D-Erythrose4-phosphate + D-Xylulose5-phosphate  (cytosol)
   Genes: (Annotated_BL225C.CDS.9727 or Annotated_BL225C.CDS.13179 or Annotated_BL225C.CDS.9530) or Annotated_BL225C.CDS.8584 or Annotated_BL225C.CDS.8585

3. Sedoheptulose 1,7-bisphosphate D-glyceraldehyde-3-phosphate-lyase, EC 4.1.2.-, 4.1.2.13
   Sedoheptulose 1,7-bisphosphate <-> Glycerone-phosphate + D-Erythrose4-phosphate  (cytosol)
   Genes: (Annotated_BL225C.CDS.12532 or Annotated_BL225C.CDS.13180) or Annotated_BL225C.CDS.9731

4. ATP:D-ribulose-5-phosphate 1-phosphotransferase, EC 2.7.1.19
   ATP + D-Ribulose5-phosphate <-> ADP + D-Ribulose 1,5-bisphosphate  (cytosol)
   Genes: Annotated_BL225C.CDS.13178

5. D-Ribulose 1,5-bisphosphate carboxy-lyase (dimerizing), EC 4.1.1.39
   H2O + CO2 + D-Ribulose 1,5-bisphosphate <-> 2 H+ + 2 3-Phosphoglycerate  (cytosol)
   Genes: Annotated_BL225C.CDS.13182 or Annotated_BL225C.CDS.13181

Subsystem: Carbon fixation in photosynthetic organisms